One subsystem of Path2Models BMID000000141634, a genome-scale metabolic model of Shewanella baltica (strain OS155 / ATCC BAA-1091): 1 reaction and 1 gene.
The model assigns no subsystems; reactions are grouped by the KEGG pathway of their KEGG reaction, so a group may be only a fragment of its pathway. Arrows are two-way because the pipeline did not curate directions.

- Dimethylallyl diphosphate + polynucleotide <=> diphosphate(3-) + tRNA containing 6-isopentenyladenosine in the intracellular. delta2-isopentenyl-diphosphate:tRNA isopentenyltransferase (EC 2.5.1.75, 2.5.1.8), encoded by Sbal_0557.

Subsystem: Zeatin biosynthesis